Biosynthesis of secondary metabolites - Petrimonas sp. IBARAKI (part 1 of 2)
KEGG pathway pet01110
Organism: Petrimonas sp. IBARAKI (Prokaryotes > Bacteria > Bacteroidota > Petrimonas)
Derived from the reference map by orthology, which does not show that the pathway is active here.
Only part of this genome's gene assignments is listed here.
Class: Pathway map

Valine/isoleucine biosynthesis, pyruvate => valine / 2-oxobutanoate => isoleucine (module M00019, complete in this genome)
Step 1: Pyruvate <=> (S)-2-Acetolactate. (S)-2-Acetolactate + CO2 <=> 2 Pyruvate (R00226, EC 2.2.1.6). Catalysed by acetolactate synthase I/II/III large subunit: PEIBARAKI_4477; acetolactate synthase I/III small subunit: PEIBARAKI_4476.
Step 2: (S)-2-Acetolactate <=> 3-Hydroxy-3-methyl-2-oxobutanoic acid (R05071, EC 1.1.1.86). Catalysed by ketol-acid reductoisomerase: PEIBARAKI_4475.
Step 3: 3-Hydroxy-3-methyl-2-oxobutanoic acid <=> (R)-2,3-Dihydroxy-3-methylbutanoate. (R)-2,3-Dihydroxy-3-methylbutanoate + NADP+ <=> 3-Hydroxy-3-methyl-2-oxobutanoic acid + NADPH + H+ (R04440, EC 1.1.1.86). Catalysed by ketol-acid reductoisomerase: PEIBARAKI_4475.
* Alternative to steps 2-3: (S)-2-Acetolactate => (R)-2,3-Dihydroxy-3-methylbutanoate. (R)-2,3-Dihydroxy-3-methylbutanoate + NADP+ <=> (S)-2-Acetolactate + NADPH + H+ (R04439, EC 1.1.1.86). Catalysed by ketol-acid reductoisomerase: PEIBARAKI_4475.
Step 4: (R)-2,3-Dihydroxy-3-methylbutanoate <=> 3-Methyl-2-oxobutanoic acid. (R)-2,3-Dihydroxy-3-methylbutanoate <=> 3-Methyl-2-oxobutanoic acid + H2O (R04441, EC 4.2.1.9). Catalysed by dihydroxy-acid dehydratase: PEIBARAKI_4478.
Step 5: 3-Methyl-2-oxobutanoic acid <=> L-Valine. L-Valine + 2-Oxoglutarate <=> 3-Methyl-2-oxobutanoic acid + L-Glutamate (R01214, EC 2.6.1.42). Catalysed by branched-chain amino acid aminotransferase: PEIBARAKI_6987.
Step 6: New starting compound: 2-Oxobutanoate <=> (S)-2-Aceto-2-hydroxybutanoate. Pyruvate + 2-Oxobutanoate <=> (S)-2-Aceto-2-hydroxybutanoate + CO2 (R08648, EC 2.2.1.6). Catalysed by acetolactate synthase I/II/III large subunit: PEIBARAKI_4477; acetolactate synthase I/III small subunit: PEIBARAKI_4476.
Step 7: (S)-2-Aceto-2-hydroxybutanoate <=> (R)-3-Hydroxy-3-methyl-2-oxopentanoate (R05069, EC 1.1.1.86). Catalysed by ketol-acid reductoisomerase: PEIBARAKI_4475.
Step 8: (R)-3-Hydroxy-3-methyl-2-oxopentanoate <=> (R)-2,3-Dihydroxy-3-methylpentanoate. (R)-2,3-Dihydroxy-3-methylpentanoate + NADP+ <=> (R)-3-Hydroxy-3-methyl-2-oxopentanoate + NADPH + H+ (R05068, EC 1.1.1.86). Catalysed by ketol-acid reductoisomerase: PEIBARAKI_4475.
Step 9: (R)-2,3-Dihydroxy-3-methylpentanoate <=> (S)-3-Methyl-2-oxopentanoic acid. (R)-2,3-Dihydroxy-3-methylpentanoate <=> (S)-3-Methyl-2-oxopentanoic acid + H2O (R05070, EC 4.2.1.9). Catalysed by dihydroxy-acid dehydratase: PEIBARAKI_4478.
Step 10: (S)-3-Methyl-2-oxopentanoic acid <=> L-Isoleucine. L-Isoleucine + 2-Oxoglutarate <=> (S)-3-Methyl-2-oxopentanoic acid + L-Glutamate (R02199, EC 2.6.1.42). Catalysed by branched-chain amino acid aminotransferase: PEIBARAKI_6987.

Histidine biosynthesis, PRPP => histidine (module M00026, complete in this genome)
Step 1: 5-Phospho-alpha-D-ribose 1-diphosphate <=> 1-(5-Phospho-D-ribosyl)-ATP. 1-(5-Phospho-D-ribosyl)-ATP + Diphosphate <=> ATP + 5-Phospho-alpha-D-ribose 1-diphosphate (R01071, EC 2.4.2.17). Catalysed by ATP phosphoribosyltransferase: PEIBARAKI_5564.
Step 2: 1-(5-Phospho-D-ribosyl)-ATP <=> Phosphoribosyl-AMP. 1-(5-Phospho-D-ribosyl)-ATP + H2O <=> Phosphoribosyl-AMP + Diphosphate (R04035, EC 3.6.1.31). Catalysed by phosphoribosyl-AMP cyclohydrolase / phosphoribosyl-ATP pyrophosphohydrolase: PEIBARAKI_5557.
Step 3: Phosphoribosyl-AMP <=> 5-(5-Phospho-D-ribosylaminoformimino)-1-(5-phosphoribosyl)-imidazole-4-carboxamide. Phosphoribosyl-AMP + H2O <=> 5-(5-Phospho-D-ribosylaminoformimino)-1-(5-phosphoribosyl)-imidazole-4-carboxamide (R04037, EC 3.5.4.19). Catalysed by phosphoribosyl-AMP cyclohydrolase / phosphoribosyl-ATP pyrophosphohydrolase: PEIBARAKI_5557.
Step 4: 5-(5-Phospho-D-ribosylaminoformimino)-1-(5-phosphoribosyl)-imidazole-4-carboxamide <=> N-(5'-Phospho-D-1'-ribulosylformimino)-5-amino-1-(5''-phospho-D-ribosyl)-4-imidazolecarboxamide (R04640, EC 5.3.1.16). Catalysed by phosphoribosylformimino-5-aminoimidazole carboxamide ribotide isomerase: PEIBARAKI_5559.
Step 5: N-(5'-Phospho-D-1'-ribulosylformimino)-5-amino-1-(5''-phospho-D-ribosyl)-4-imidazolecarboxamide <=> D-erythro-1-(Imidazol-4-yl)glycerol 3-phosphate. N-(5'-Phospho-D-1'-ribulosylformimino)-5-amino-1-(5''-phospho-D-ribosyl)-4-imidazolecarboxamide + L-Glutamine <=> D-erythro-1-(Imidazol-4-yl)glycerol 3-phosphate + 1-(5'-Phosphoribosyl)-5-amino-4-imidazolecarboxamide + L-Glutamate (R04558, EC 4.3.2.10). Catalysed by imidazole glycerol-phosphate synthase subunit HisF: PEIBARAKI_5558; imidazole glycerol-phosphate synthase subunit HisH: PEIBARAKI_5560.
Step 6: D-erythro-1-(Imidazol-4-yl)glycerol 3-phosphate <=> 3-(Imidazol-4-yl)-2-oxopropyl phosphate. D-erythro-1-(Imidazol-4-yl)glycerol 3-phosphate <=> 3-(Imidazol-4-yl)-2-oxopropyl phosphate + H2O (R03457, EC 4.2.1.19). Catalysed by imidazoleglycerol-phosphate dehydratase / histidinol-phosphatase: PEIBARAKI_5561.
Step 7: 3-(Imidazol-4-yl)-2-oxopropyl phosphate <=> L-Histidinol phosphate. L-Histidinol phosphate + 2-Oxoglutarate <=> 3-(Imidazol-4-yl)-2-oxopropyl phosphate + L-Glutamate (R03243, EC 2.6.1.9). Catalysed by histidinol-phosphate aminotransferase: PEIBARAKI_5562.
Step 8: L-Histidinol phosphate <=> L-Histidinol. L-Histidinol phosphate + H2O <=> L-Histidinol + Orthophosphate (R03013, EC 3.1.3.15). Catalysed by imidazoleglycerol-phosphate dehydratase / histidinol-phosphatase: PEIBARAKI_5561.
Step 9: L-Histidinol <=> L-Histidinal. L-Histidinol + NAD+ <=> L-Histidinal + NADH + H+ (R03012, EC 1.1.1.23). Catalysed by histidinol dehydrogenase: PEIBARAKI_5563.
Step 10: L-Histidinal <=> L-Histidine. L-Histidinal + H2O + NAD+ <=> L-Histidine + NADH + H+ (R01163, EC 1.1.1.23). Catalysed by histidinol dehydrogenase: PEIBARAKI_5563.

Lysine biosynthesis, DAP aminotransferase pathway, aspartate => lysine (module M00527, complete in this genome)
Step 1: L-Aspartate <=> 4-Phospho-L-aspartate. ATP + L-Aspartate <=> ADP + 4-Phospho-L-aspartate (R00480, EC 2.7.2.4). Catalysed by aspartate kinase: PEIBARAKI_4312; bifunctional aspartokinase / homoserine dehydrogenase 1: PEIBARAKI_4164.
Step 2: 4-Phospho-L-aspartate <=> L-Aspartate 4-semialdehyde. L-Aspartate 4-semialdehyde + Orthophosphate + NADP+ <=> 4-Phospho-L-aspartate + NADPH + H+ (R02291, EC 1.2.1.11). Catalysed by aspartate-semialdehyde dehydrogenase: PEIBARAKI_4090.
Step 3: L-Aspartate 4-semialdehyde <=> (2S,4S)-4-Hydroxy-2,3,4,5-tetrahydrodipicolinate. L-Aspartate 4-semialdehyde + Pyruvate <=> (2S,4S)-4-Hydroxy-2,3,4,5-tetrahydrodipicolinate + H2O (R10147, EC 4.3.3.7). Catalysed by 4-hydroxy-tetrahydrodipicolinate synthase: PEIBARAKI_6452.
Step 4: (2S,4S)-4-Hydroxy-2,3,4,5-tetrahydrodipicolinate <=> 2,3,4,5-Tetrahydrodipicolinate. 2,3,4,5-Tetrahydrodipicolinate + NAD+ + H2O <=> (2S,4S)-4-Hydroxy-2,3,4,5-tetrahydrodipicolinate + NADH + H+ (R04198, EC 1.17.1.8). Catalysed by 4-hydroxy-tetrahydrodipicolinate reductase: PEIBARAKI_6735. Alternatively: 2,3,4,5-Tetrahydrodipicolinate + NADP+ + H2O <=> (2S,4S)-4-Hydroxy-2,3,4,5-tetrahydrodipicolinate + NADPH + H+ (R04199, EC 1.17.1.8). Catalysed by 4-hydroxy-tetrahydrodipicolinate reductase: PEIBARAKI_6735.
Step 5: 2,3,4,5-Tetrahydrodipicolinate <=> LL-2,6-Diaminoheptanedioate. LL-2,6-Diaminoheptanedioate + 2-Oxoglutarate <=> 2,3,4,5-Tetrahydrodipicolinate + L-Glutamate + H2O (R07613, EC 2.6.1.83). Catalysed by LL-diaminopimelate aminotransferase: PEIBARAKI_4241, PEIBARAKI_6258.
Step 6: LL-2,6-Diaminoheptanedioate <=> meso-2,6-Diaminoheptanedioate (R02735, EC 5.1.1.7). Catalysed by diaminopimelate epimerase: PEIBARAKI_6259.
Step 7: meso-2,6-Diaminoheptanedioate <=> L-Lysine. meso-2,6-Diaminoheptanedioate <=> L-Lysine + CO2 (R00451, EC 4.1.1.20). Catalysed by diaminopimelate decarboxylase: PEIBARAKI_4602, PEIBARAKI_4827.

Tryptophan biosynthesis, chorismate => tryptophan (module M00023, complete in this genome)
Step 1: Chorismate <=> Anthranilate. Chorismate + Ammonia <=> Anthranilate + Pyruvate + H2O (R00985, EC 4.1.3.27). Catalysed by anthranilate synthase component I: PEIBARAKI_6828; anthranilate synthase component II: PEIBARAKI_6829. Alternatively: Chorismate + L-Glutamine <=> Anthranilate + Pyruvate + L-Glutamate (R00986, EC 4.1.3.27). Catalysed by anthranilate synthase component I: PEIBARAKI_6828; anthranilate synthase component II: PEIBARAKI_6829.
Step 2: Anthranilate <=> N-(5-Phospho-D-ribosyl)anthranilate. N-(5-Phospho-D-ribosyl)anthranilate + Diphosphate <=> Anthranilate + 5-Phospho-alpha-D-ribose 1-diphosphate (R01073, EC 2.4.2.18). Catalysed by anthranilate phosphoribosyltransferase: PEIBARAKI_6830.
Step 3: N-(5-Phospho-D-ribosyl)anthranilate <=> 1-(2-Carboxyphenylamino)-1-deoxy-D-ribulose 5-phosphate (R03509, EC 5.3.1.24). Catalysed by phosphoribosylanthranilate isomerase: PEIBARAKI_6832.
Step 4: 1-(2-Carboxyphenylamino)-1-deoxy-D-ribulose 5-phosphate <=> Indoleglycerol phosphate. 1-(2-Carboxyphenylamino)-1-deoxy-D-ribulose 5-phosphate <=> Indoleglycerol phosphate + CO2 + H2O (R03508, EC 4.1.1.48). Catalysed by indole-3-glycerol phosphate synthase: PEIBARAKI_6831.
Step 5: Indoleglycerol phosphate <=> L-Tryptophan. L-Serine + Indoleglycerol phosphate <=> L-Tryptophan + D-Glyceraldehyde 3-phosphate + H2O (R02722, EC 4.2.1.20). Catalysed by tryptophan synthase alpha chain: PEIBARAKI_6833; tryptophan synthase beta chain: PEIBARAKI_6827; tryptophan synthase beta chain: PEIBARAKI_5718.

Leucine biosynthesis, 2-oxoisovalerate => 2-oxoisocaproate (module M00432, complete in this genome)
Step 1: 3-Methyl-2-oxobutanoic acid + Acetyl-CoA <=> alpha-Isopropylmalate. alpha-Isopropylmalate + CoA <=> Acetyl-CoA + 3-Methyl-2-oxobutanoic acid + H2O (R01213, EC 2.3.3.13). Catalysed by 2-isopropylmalate synthase: PEIBARAKI_4483.
Step 2: alpha-Isopropylmalate <=> (2R,3S)-3-Isopropylmalate. alpha-Isopropylmalate <=> 2-Isopropylmaleate + H2O (R03968, EC 4.2.1.33). Catalysed by 3-isopropylmalate/(R)-2-methylmalate dehydratase large subunit: PEIBARAKI_4482; 3-isopropylmalate/(R)-2-methylmalate dehydratase small subunit: PEIBARAKI_4481. Then: (2R,3S)-3-Isopropylmalate <=> 2-Isopropylmaleate + H2O (R04001, EC 4.2.1.33). Catalysed by 3-isopropylmalate/(R)-2-methylmalate dehydratase large subunit: PEIBARAKI_4482; 3-isopropylmalate/(R)-2-methylmalate dehydratase small subunit: PEIBARAKI_4481.
Step 3: (2R,3S)-3-Isopropylmalate => 4-Methyl-2-oxopentanoate. (2R,3S)-3-Isopropylmalate + NAD+ <=> (2S)-2-Isopropyl-3-oxosuccinate + NADH + H+ (R04426, EC 1.1.1.85). Catalysed by 3-isopropylmalate dehydrogenase: PEIBARAKI_4479. Then: 4-Methyl-2-oxopentanoate + CO2 <=> (2S)-2-Isopropyl-3-oxosuccinate (R01652). Non-enzymatic.

dTDP-L-Rha biosynthesis, Glc-1P => dTDP-L-Rha (module M00793, complete in this genome)
Step 1: D-Glucose 1-phosphate <=> dTDP-glucose. dTTP + D-Glucose 1-phosphate <=> Diphosphate + dTDP-glucose (R02328, EC 2.7.7.24). Catalysed by glucose-1-phosphate thymidylyltransferase: PEIBARAKI_4468.
Step 2: dTDP-glucose <=> dTDP-4-oxo-6-deoxy-D-glucose. dTDP-glucose <=> dTDP-4-oxo-6-deoxy-D-glucose + H2O (R06513, EC 4.2.1.46). Catalysed by dTDP-glucose 4,6-dehydratase: PEIBARAKI_4466.
Step 3: dTDP-4-oxo-6-deoxy-D-glucose <=> dTDP-4-dehydro-beta-L-rhamnose (R06514, EC 5.1.3.13). Catalysed by dTDP-4-dehydrorhamnose 3,5-epimerase: PEIBARAKI_4467.
Step 4: dTDP-4-dehydro-beta-L-rhamnose <=> dTDP-L-rhamnose. dTDP-L-rhamnose + NADP+ <=> dTDP-4-dehydro-beta-L-rhamnose + NADPH + H+ (R02777, EC 1.1.1.133). Catalysed by dTDP-4-dehydrorhamnose reductase: PEIBARAKI_5189.

Cysteine biosynthesis, serine => cysteine (module M00021, complete in this genome)
Step 1: L-Serine <=> O-Acetyl-L-serine. L-Serine + Acetyl-CoA <=> O-Acetyl-L-serine + CoA (R00586, EC 2.3.1.30). Catalysed by serine O-acetyltransferase: PEIBARAKI_6430.
Step 2: O-Acetyl-L-serine + Hydrogen sulfide <=> L-Cysteine. O-Acetyl-L-serine + Hydrogen sulfide <=> L-Cysteine + Acetate (R00897, EC 2.5.1.47). Catalysed by cysteine synthase: PEIBARAKI_6429.

Riboflavin biosynthesis, plants and bacteria, GTP => riboflavin/FMN/FAD (module M00125, partly present)
Step 1: GTP <=> 2,5-Diamino-6-(5-phospho-D-ribosylamino)pyrimidin-4(3H)-one. GTP + 4 H2O <=> Formate + 2,5-Diamino-6-(5-phospho-D-ribosylamino)pyrimidin-4(3H)-one + 2 Orthophosphate (R00425, EC 3.5.4.25). Catalysed by 3,4-dihydroxy 2-butanone 4-phosphate synthase / GTP cyclohydrolase II: PEIBARAKI_5248.
Step 2: 2,5-Diamino-6-(5-phospho-D-ribosylamino)pyrimidin-4(3H)-one <=> 5-Amino-6-(5'-phosphoribosylamino)uracil. 2,5-Diamino-6-(5-phospho-D-ribosylamino)pyrimidin-4(3H)-one + H2O <=> 5-Amino-6-(5'-phosphoribosylamino)uracil + Ammonia (R03459, EC 3.5.4.26). Catalysed by diaminohydroxyphosphoribosylaminopyrimidine deaminase / 5-amino-6-(5-phosphoribosylamino)uracil reductase: PEIBARAKI_6845.
Step 3: 5-Amino-6-(5'-phosphoribosylamino)uracil <=> 5-Amino-6-(5'-phospho-D-ribitylamino)uracil. 5-Amino-6-(5'-phospho-D-ribitylamino)uracil + NADP+ <=> 5-Amino-6-(5'-phosphoribosylamino)uracil + NADPH + H+ (R03458, EC 1.1.1.193). Catalysed by diaminohydroxyphosphoribosylaminopyrimidine deaminase / 5-amino-6-(5-phosphoribosylamino)uracil reductase: PEIBARAKI_6845.
Step 4: 5-Amino-6-(5'-phospho-D-ribitylamino)uracil <=> 5-Amino-6-(1-D-ribitylamino)uracil. Reaction R07280.
Step 5: New starting compound: D-Ribulose 5-phosphate <=> L-3,4-Dihydroxybutan-2-one 4-phosphate. D-Ribulose 5-phosphate <=> L-3,4-Dihydroxybutan-2-one 4-phosphate + Formate (R07281, EC 4.1.99.12). Catalysed by 3,4-dihydroxy 2-butanone 4-phosphate synthase / GTP cyclohydrolase II: PEIBARAKI_5248.
Step 6: 5-Amino-6-(1-D-ribitylamino)uracil + L-3,4-Dihydroxybutan-2-one 4-phosphate <=> 6,7-Dimethyl-8-(D-ribityl)lumazine. 5-Amino-6-(1-D-ribitylamino)uracil + L-3,4-Dihydroxybutan-2-one 4-phosphate <=> 6,7-Dimethyl-8-(D-ribityl)lumazine + 2 H2O + Orthophosphate (R04457, EC 2.5.1.78). Catalysed by 6,7-dimethyl-8-ribityllumazine synthase: PEIBARAKI_4762.
Step 7: 6,7-Dimethyl-8-(D-ribityl)lumazine <=> Riboflavin. 2 6,7-Dimethyl-8-(D-ribityl)lumazine <=> Riboflavin + 5-Amino-6-(1-D-ribitylamino)uracil (R00066, EC 2.5.1.9). Catalysed by riboflavin synthase: PEIBARAKI_6451.
Step 8: Riboflavin <=> FMN. ATP + Riboflavin <=> ADP + FMN (R00549, EC 2.7.1.26). Catalysed by riboflavin kinase / FMN adenylyltransferase: PEIBARAKI_6818.
Step 9: FMN <=> FAD. ATP + FMN <=> Diphosphate + FAD (R00161, EC 2.7.7.2). Catalysed by riboflavin kinase / FMN adenylyltransferase: PEIBARAKI_6818.

Heme biosynthesis, plants and bacteria, glutamate => heme (module M00121, partly present)
Step 1: L-Glutamate <=> L-Glutamyl-tRNA(Glu). tRNA(Glu) + L-Glutamate + ATP <=> L-Glutamyl-tRNA(Glu) + Diphosphate + AMP (R05578, EC 6.1.1.17). Catalysed by glutamyl-tRNA synthetase: PEIBARAKI_6738.
Step 2: L-Glutamyl-tRNA(Glu) <=> (S)-4-Amino-5-oxopentanoate. Reaction R04109.
Step 3: (S)-4-Amino-5-oxopentanoate <=> 5-Aminolevulinate. 5-Aminolevulinate <=> (S)-4-Amino-5-oxopentanoate (R02272, EC 5.4.3.8). Catalysed by glutamate-1-semialdehyde 2,1-aminomutase: PEIBARAKI_6305.
Step 4: 5-Aminolevulinate <=> Porphobilinogen. Reaction R00036.
Step 5: Porphobilinogen <=> Hydroxymethylbilane. Reaction R00084.
Step 6: Hydroxymethylbilane <=> Uroporphyrinogen III. Hydroxymethylbilane <=> Uroporphyrinogen III + H2O (R03165, EC 4.2.1.75). Catalysed by uroporphyrinogen-III synthase: PEIBARAKI_6482.
Step 7: Uroporphyrinogen III <=> Coproporphyrinogen III. Uroporphyrinogen III <=> Coproporphyrinogen III + 4 CO2 (R03197, EC 4.1.1.37). Catalysed by uroporphyrinogen decarboxylase: PEIBARAKI_4700, PEIBARAKI_4702, PEIBARAKI_5936.
Step 8: Coproporphyrinogen III <=> Protoporphyrinogen IX. Coproporphyrinogen III + 2 S-Adenosyl-L-methionine <=> Protoporphyrinogen IX + 2 CO2 + 2 L-Methionine + 2 5'-Deoxyadenosine (R06895, EC 1.3.98.3). Catalysed by oxygen-independent coproporphyrinogen III oxidase: PEIBARAKI_5058.
Step 9: Protoporphyrinogen IX <=> Protoporphyrin. Protoporphyrinogen IX + 3 Oxygen <=> Protoporphyrin + 3 Hydrogen peroxide (R03222, EC 1.3.3.4). Catalysed by protoporphyrinogen/coproporphyrinogen III oxidase: PEIBARAKI_5057. Alternatively: Protoporphyrinogen IX + 3 Quinone <=> Protoporphyrin + 3 Hydroquinone (R09489, EC 1.3.5.3). Catalysed by menaquinone-dependent protoporphyrinogen oxidase: PEIBARAKI_4125.
Step 10: Protoporphyrin <=> Heme. Protoporphyrin + Fe2+ <=> Heme + 2 H+ (R00310, EC 4.98.1.1). Catalysed by protoporphyrin/coproporphyrin ferrochelatase: PEIBARAKI_6200.

C5 isoprenoid biosynthesis, non-mevalonate pathway (module M00096, partly present)
Step 1: D-Glyceraldehyde 3-phosphate + Pyruvate <=> 1-Deoxy-D-xylulose 5-phosphate. Pyruvate + D-Glyceraldehyde 3-phosphate <=> 1-Deoxy-D-xylulose 5-phosphate + CO2 (R05636, EC 2.2.1.7). Catalysed by 1-deoxy-D-xylulose-5-phosphate synthase: PEIBARAKI_5278.
Step 2: 1-Deoxy-D-xylulose 5-phosphate <=> 2-C-Methyl-D-erythritol 4-phosphate. 2-C-Methyl-D-erythritol 4-phosphate + NADP+ <=> 1-Deoxy-D-xylulose 5-phosphate + NADPH + H+ (R05688, EC 1.1.1.267). Catalysed by 1-deoxy-D-xylulose-5-phosphate reductoisomerase: PEIBARAKI_5161.
Step 3: 2-C-Methyl-D-erythritol 4-phosphate <=> 4-(Cytidine 5'-diphospho)-2-C-methyl-D-erythritol. 2-C-Methyl-D-erythritol 4-phosphate + CTP <=> 4-(Cytidine 5'-diphospho)-2-C-methyl-D-erythritol + Diphosphate (R05633, EC 2.7.7.60). Catalysed by 2-C-methyl-D-erythritol 4-phosphate cytidylyltransferase: PEIBARAKI_4115.
Step 4: 4-(Cytidine 5'-diphospho)-2-C-methyl-D-erythritol <=> 2-Phospho-4-(cytidine 5'-diphospho)-2-C-methyl-D-erythritol. 4-(Cytidine 5'-diphospho)-2-C-methyl-D-erythritol + ATP <=> 2-Phospho-4-(cytidine 5'-diphospho)-2-C-methyl-D-erythritol + ADP (R05634, EC 2.7.1.148). Catalysed by 4-diphosphocytidyl-2-C-methyl-D-erythritol kinase: PEIBARAKI_6180.
Step 5: 2-Phospho-4-(cytidine 5'-diphospho)-2-C-methyl-D-erythritol <=> 2-C-Methyl-D-erythritol 2,4-cyclodiphosphate. 2-Phospho-4-(cytidine 5'-diphospho)-2-C-methyl-D-erythritol <=> 2-C-Methyl-D-erythritol 2,4-cyclodiphosphate + CMP (R05637, EC 4.6.1.12). Catalysed by 2-C-methyl-D-erythritol 2,4-cyclodiphosphate synthase: PEIBARAKI_6859.
Step 6: 2-C-Methyl-D-erythritol 2,4-cyclodiphosphate <=> 1-Hydroxy-2-methyl-2-butenyl 4-diphosphate. 2-C-Methyl-D-erythritol 2,4-cyclodiphosphate + 2 Reduced ferredoxin <=> 1-Hydroxy-2-methyl-2-butenyl 4-diphosphate + H2O + 2 Oxidized ferredoxin (R08689, EC 1.17.7.1). Catalysed by (E)-4-hydroxy-3-methylbut-2-enyl-diphosphate synthase: PEIBARAKI_6974. Alternatively: 1-Hydroxy-2-methyl-2-butenyl 4-diphosphate + H2O + Oxidized flavodoxin <=> 2-C-Methyl-D-erythritol 2,4-cyclodiphosphate + Reduced flavodoxin (R10859, EC 1.17.7.3). Catalysed by (E)-4-hydroxy-3-methylbut-2-enyl-diphosphate synthase: PEIBARAKI_6974.
Step 7: 1-Hydroxy-2-methyl-2-butenyl 4-diphosphate <=> Isopentenyl diphosphate. 1-Hydroxy-2-methyl-2-butenyl 4-diphosphate + 2 Reduced ferredoxin + 2 H+ <=> Isopentenyl diphosphate + 2 Oxidized ferredoxin + H2O (R05884, EC 1.17.7.4). Catalysed by 4-hydroxy-3-methylbut-2-en-1-yl diphosphate reductase: PEIBARAKI_4877.
Step 8: Isopentenyl diphosphate <=> Dimethylallyl diphosphate. Reaction R01123.

Menaquinone biosynthesis, chorismate (+ polyprenyl-PP) => menaquinol (module M00116, partly present)
Step 1: Chorismate <=> Isochorismate (R01717, EC 5.4.4.2). Catalysed by isochorismate synthase: PEIBARAKI_6761.
Step 2: Isochorismate <=> 2-Succinyl-5-enolpyruvyl-6-hydroxy-3-cyclohexene-1-carboxylate. Isochorismate + 2-Oxoglutarate <=> 2-Succinyl-5-enolpyruvyl-6-hydroxy-3-cyclohexene-1-carboxylate + CO2 (R08165, EC 2.2.1.9). Catalysed by 2-succinyl-5-enolpyruvyl-6-hydroxy-3-cyclohexene-1-carboxylate synthase: PEIBARAKI_6762.
Step 3: 2-Succinyl-5-enolpyruvyl-6-hydroxy-3-cyclohexene-1-carboxylate <=> (1R,6R)-6-Hydroxy-2-succinylcyclohexa-2,4-diene-1-carboxylate. Reaction R08166.
Step 4: (1R,6R)-6-Hydroxy-2-succinylcyclohexa-2,4-diene-1-carboxylate <=> 2-Succinylbenzoate. 2-Succinylbenzoate + H2O <=> (1R,6R)-6-Hydroxy-2-succinylcyclohexa-2,4-diene-1-carboxylate (R04031, EC 4.2.1.113). Catalysed by o-succinylbenzoate synthase: PEIBARAKI_6764.
Step 5: 2-Succinylbenzoate <=> 2-Succinylbenzoyl-CoA. ATP + 2-Succinylbenzoate + CoA <=> AMP + Diphosphate + 2-Succinylbenzoyl-CoA (R04030, EC 6.2.1.26). Catalysed by o-succinylbenzoate---CoA ligase: PEIBARAKI_6765.
Step 6: 2-Succinylbenzoyl-CoA <=> 1,4-Dihydroxy-2-naphthoyl-CoA. 2-Succinylbenzoyl-CoA <=> 1,4-Dihydroxy-2-naphthoyl-CoA + H2O (R07263, EC 4.1.3.36). Catalysed by naphthoate synthase: PEIBARAKI_6763.
Step 7: 1,4-Dihydroxy-2-naphthoyl-CoA <=> 1,4-Dihydroxy-2-naphthoate. Reaction R07262.
Step 8: 1,4-Dihydroxy-2-naphthoate + all-trans-Polyprenyl diphosphate <=> Demethylmenaquinol. all-trans-Polyprenyl diphosphate + 1,4-Dihydroxy-2-naphthoate <=> Demethylmenaquinol + Diphosphate + CO2 (R10757, EC 2.5.1.74). Catalysed by 1,4-dihydroxy-2-naphthoate polyprenyltransferase: PEIBARAKI_5237, PEIBARAKI_5515.
Step 9: Demethylmenaquinol <=> Menaquinol. Demethylmenaquinol + S-Adenosyl-L-methionine <=> Menaquinol + S-Adenosyl-L-homocysteine (R09736, EC 2.1.1.163). Catalysed by demethylmenaquinone methyltransferase / 2-methoxy-6-polyprenyl-1,4-benzoquinol methylase: PEIBARAKI_6777.

Shikimate pathway, phosphoenolpyruvate + erythrose-4P => chorismate (module M00022, partly present)
Step 1: Phosphoenolpyruvate + D-Erythrose 4-phosphate <=> 2-Dehydro-3-deoxy-D-arabino-heptonate 7-phosphate. Reaction R01826.
Step 2: 2-Dehydro-3-deoxy-D-arabino-heptonate 7-phosphate <=> 3-Dehydroquinate. 2-Dehydro-3-deoxy-D-arabino-heptonate 7-phosphate <=> 3-Dehydroquinate + Orthophosphate (R03083, EC 4.2.3.4). Catalysed by 3-dehydroquinate synthase: PEIBARAKI_5745.
Step 3: 3-Dehydroquinate <=> 3-Dehydroshikimate. 3-Dehydroquinate <=> 3-Dehydroshikimate + H2O (R03084, EC 4.2.1.10). Catalysed by 3-dehydroquinate dehydratase II: PEIBARAKI_4572.
Step 4: 3-Dehydroshikimate <=> Shikimate. Reaction R02413.
Step 5: Shikimate <=> Shikimate 3-phosphate. ATP + Shikimate <=> ADP + Shikimate 3-phosphate (R02412, EC 2.7.1.71). Catalysed by shikimate kinase: PEIBARAKI_4742.
Step 6: Shikimate 3-phosphate <=> 5-O-(1-Carboxyvinyl)-3-phosphoshikimate. Phosphoenolpyruvate + Shikimate 3-phosphate <=> Orthophosphate + 5-O-(1-Carboxyvinyl)-3-phosphoshikimate (R03460, EC 2.5.1.19). Catalysed by 3-phosphoshikimate 1-carboxyvinyltransferase: PEIBARAKI_6914.
Step 7: 5-O-(1-Carboxyvinyl)-3-phosphoshikimate <=> Chorismate. 5-O-(1-Carboxyvinyl)-3-phosphoshikimate <=> Chorismate + Orthophosphate (R01714, EC 4.2.3.5). Catalysed by chorismate synthase: PEIBARAKI_6135.

Threonine biosynthesis, aspartate => homoserine => threonine (module M00018, partly present)
Step 1: L-Aspartate <=> 4-Phospho-L-aspartate. Reaction R00480 (PEIBARAKI_4312, PEIBARAKI_4164), as in step 1 of module M00527.
Step 2: 4-Phospho-L-aspartate <=> L-Aspartate 4-semialdehyde. Reaction R02291 (PEIBARAKI_4090), as in step 2 of module M00527.
Step 3: L-Aspartate 4-semialdehyde <=> L-Homoserine. L-Homoserine + NAD+ <=> L-Aspartate 4-semialdehyde + NADH + H+ (R01773, EC 1.1.1.3). Catalysed by bifunctional aspartokinase / homoserine dehydrogenase 1: PEIBARAKI_4164. Alternatively: L-Homoserine + NADP+ <=> L-Aspartate 4-semialdehyde + NADPH + H+ (R01775, EC 1.1.1.3). Catalysed by bifunctional aspartokinase / homoserine dehydrogenase 1: PEIBARAKI_4164.
Step 4: L-Homoserine <=> O-Phospho-L-homoserine. Reaction R01771.
Step 5: O-Phospho-L-homoserine <=> L-Threonine. O-Phospho-L-homoserine + H2O <=> L-Threonine + Orthophosphate (R01466, EC 4.2.3.1). Catalysed by threonine synthase: PEIBARAKI_4162, PEIBARAKI_4586.

Glyoxylate cycle (module M00012, partly present)
Step 1: Acetyl-CoA + Oxaloacetate <=> Citrate. Citrate + CoA <=> Acetyl-CoA + H2O + Oxaloacetate (R00351, EC 2.3.3.5). Catalysed by 2-methylcitrate synthase: PEIBARAKI_4948.
Step 2: Citrate <=> cis-Aconitate. Citrate <=> cis-Aconitate + H2O (R01325, EC 4.2.1.3). Catalysed by aconitate hydratase A / 2-methylisocitrate dehydratase: PEIBARAKI_4946, PEIBARAKI_5512.
Step 3: cis-Aconitate <=> Isocitrate. Isocitrate <=> cis-Aconitate + H2O (R01900, EC 4.2.1.3). Catalysed by aconitate hydratase A / 2-methylisocitrate dehydratase: PEIBARAKI_4946, PEIBARAKI_5512.
Step 4: Isocitrate <=> Glyoxylate. Reaction R00479.
Step 5: Acetyl-CoA + Glyoxylate => (S)-Malate. Reaction R00472 or R00473 then R10612.
Step 6: (S)-Malate <=> Oxaloacetate. (S)-Malate + NAD+ <=> Oxaloacetate + NADH + H+ (R00342, EC 1.1.1.37). Catalysed by malate dehydrogenase: PEIBARAKI_4520.

Pantothenate biosynthesis, valine/L-aspartate => pantothenate (module M00119, partly present)
Step 1: L-Valine <=> 3-Methyl-2-oxobutanoic acid. Reaction R01214 (PEIBARAKI_6987), as in step 5 of module M00019.
Step 2: 3-Methyl-2-oxobutanoic acid <=> 2-Dehydropantoate. 5,10-Methylenetetrahydrofolate + 3-Methyl-2-oxobutanoic acid + H2O <=> Tetrahydrofolate + 2-Dehydropantoate (R01226, EC 2.1.2.11). Catalysed by 3-methyl-2-oxobutanoate hydroxymethyltransferase: PEIBARAKI_6718.
Step 3: 2-Dehydropantoate <=> (R)-Pantoate. Reaction R02472.
Step 4: New starting compound: L-Aspartate <=> beta-Alanine. L-Aspartate <=> beta-Alanine + CO2 (R00489, EC 4.1.1.11). Catalysed by aspartate 1-decarboxylase: PEIBARAKI_6720.
Step 5: (R)-Pantoate + beta-Alanine <=> Pantothenate. ATP + (R)-Pantoate + beta-Alanine <=> AMP + Diphosphate + Pantothenate (R02473, EC 6.3.2.1). Catalysed by pantoate--beta-alanine ligase: PEIBARAKI_6719.

Ornithine-ammonia cycle (module M00978, partly present)
Step 1: Ammonia <=> L-Glutamine. ATP + L-Glutamate + Ammonia <=> ADP + Orthophosphate + L-Glutamine (R00253, EC 6.3.1.2). Catalysed by glutamine synthetase: PEIBARAKI_4514, PEIBARAKI_6257.
Step 2: L-Glutamine <=> Carbamoyl phosphate. 2 ATP + L-Glutamine + HCO3- + H2O <=> 2 ADP + Orthophosphate + L-Glutamate + Carbamoyl phosphate (R00575, EC 6.3.5.5). Catalysed by carbamoyl-phosphate synthase large subunit: PEIBARAKI_4826, PEIBARAKI_5609.
Step 3: Carbamoyl phosphate <=> L-Citrulline. Reaction R01398.
Step 4: L-Citrulline <=> N-(L-Arginino)succinate. ATP + L-Citrulline + L-Aspartate <=> AMP + Diphosphate + N-(L-Arginino)succinate (R01954, EC 6.3.4.5). Catalysed by argininosuccinate synthase: PEIBARAKI_6619.
Step 5: N-(L-Arginino)succinate <=> L-Arginine. N-(L-Arginino)succinate <=> Fumarate + L-Arginine (R01086, EC 4.3.2.1). Catalysed by argininosuccinate lyase: PEIBARAKI_6625.
Step 6: L-Arginine <=> CO2 + Ammonia. Reaction R13308.

Phenylalanine biosynthesis, chorismate => phenylpyruvate => phenylalanine (module M00024, partly present)
Step 1: Chorismate <=> Prephenate (R01715, EC 5.4.99.5). Catalysed by chorismate mutase: PEIBARAKI_4242.
Step 2: Prephenate <=> Phenylpyruvate. Prephenate <=> Phenylpyruvate + H2O + CO2 (R01373, EC 4.2.1.51). Catalysed by prephenate dehydratase: PEIBARAKI_4240.
Step 3: Phenylpyruvate <=> L-Phenylalanine. L-Phenylalanine + 2-Oxoglutarate <=> Phenylpyruvate + L-Glutamate (R00694, EC 2.6.1.1, 2.6.1.9). Catalysed by aspartate aminotransferase: PEIBARAKI_4337, PEIBARAKI_5148; histidinol-phosphate aminotransferase: PEIBARAKI_5562.

C10-C20 isoprenoid biosynthesis, bacteria (module M00364, partly present)
Step 1: Dimethylallyl diphosphate + Isopentenyl diphosphate <=> Geranyl diphosphate. Dimethylallyl diphosphate + Isopentenyl diphosphate <=> Diphosphate + Geranyl diphosphate (R01658, EC 2.5.1.1). Catalysed by geranylgeranyl diphosphate synthase, type II: PEIBARAKI_4414.
Step 2: Geranyl diphosphate + Isopentenyl diphosphate <=> trans,trans-Farnesyl diphosphate. Geranyl diphosphate + Isopentenyl diphosphate <=> Diphosphate + trans,trans-Farnesyl diphosphate (R02003, EC 2.5.1.10). Catalysed by geranylgeranyl diphosphate synthase, type II: PEIBARAKI_4414.
Step 3: trans,trans-Farnesyl diphosphate + Isopentenyl diphosphate <=> Geranylgeranyl diphosphate. trans,trans-Farnesyl diphosphate + Isopentenyl diphosphate <=> Diphosphate + Geranylgeranyl diphosphate (R02061, EC 2.5.1.29). Catalysed by geranylgeranyl diphosphate synthase, type II: PEIBARAKI_4414.

Further reactions
* Acetyl-CoA <=> Acetoacetyl-CoA. 2 Acetyl-CoA <=> CoA + Acetoacetyl-CoA (R00238, EC 2.3.1.9). Catalysed by acetyl-CoA C-acetyltransferase: PEIBARAKI_4143.
* 2-Phosphoglycolate <=> Glycolate. 2-Phosphoglycolate + H2O <=> Glycolate + Orthophosphate (R01334, EC 3.1.3.18). Catalysed by phosphoglycolate phosphatase: PEIBARAKI_5752.
* Hydrogen peroxide <=> Oxygen. 2 Hydrogen peroxide <=> Oxygen + 2 H2O (R00009, EC 1.11.1.6). Catalysed by catalase: PEIBARAKI_5394.
* Glycine <=> L-Serine. 5,10-Methylenetetrahydrofolate + Glycine + H2O <=> Tetrahydrofolate + L-Serine (R00945, EC 2.1.2.1). Catalysed by glycine hydroxymethyltransferase: PEIBARAKI_6523.
* Glycine <=> Ammonia. Glycine + Tetrahydrofolate + NAD+ <=> 5,10-Methylenetetrahydrofolate + Ammonia + CO2 + NADH + H+ (R01221, EC 1.4.1.27). Catalysed by glycine cleavage system P protein (glycine dehydrogenase): PEIBARAKI_5533; dihydrolipoyl dehydrogenase: PEIBARAKI_4168, PEIBARAKI_5050, PEIBARAKI_5471, PEIBARAKI_5784; glycine cleavage system T protein (aminomethyltransferase): PEIBARAKI_4404.
* 2-Methoxy-6-all-trans-polyprenyl-1,4-benzoquinol <=> 5-Methoxy-2-methyl-3-(all-trans-polyprenyl)benzene-1,4-diol. S-Adenosyl-L-methionine + 2-Methoxy-6-all-trans-polyprenyl-1,4-benzoquinol <=> S-Adenosyl-L-homocysteine + 5-Methoxy-2-methyl-3-(all-trans-polyprenyl)benzene-1,4-diol (R09737, EC 2.1.1.201). Catalysed by demethylmenaquinone methyltransferase / 2-methoxy-6-polyprenyl-1,4-benzoquinol methylase: PEIBARAKI_6777.
* D-Fructose 6-phosphate <=> D-Mannose 6-phosphate. D-Mannose 6-phosphate <=> D-Fructose 6-phosphate (R00772, EC 5.3.1.8). Catalysed by mannose-6-phosphate isomerase: PEIBARAKI_6199.
* D-Mannose 6-phosphate <=> D-Mannose 1-phosphate (R01818, EC 5.4.2.8). Catalysed by phosphomannomutase: PEIBARAKI_4279.
* D-Mannose 1-phosphate <=> GDP-mannose. GTP + D-Mannose 1-phosphate <=> Diphosphate + GDP-mannose (R00885, EC 2.7.7.13). Catalysed by mannose-1-phosphate guanylyltransferase: PEIBARAKI_6548; mannose-1-phosphate guanylyltransferase: PEIBARAKI_4513.
* Indoleglycerol phosphate <=> Indole. Indoleglycerol phosphate <=> Indole + D-Glyceraldehyde 3-phosphate (R02340, EC 4.2.1.20). Catalysed by tryptophan synthase alpha chain: PEIBARAKI_6833; tryptophan synthase beta chain: PEIBARAKI_6827; tryptophan synthase beta chain: PEIBARAKI_5718.
* L-Methionine <=> S-Adenosyl-L-methionine. Orthophosphate + Diphosphate + S-Adenosyl-L-methionine <=> ATP + L-Methionine + H2O (R00177, EC 2.5.1.6). Catalysed by S-adenosylmethionine synthetase: PEIBARAKI_6485.
* ADP-glucose <=> Amylose. ADP-glucose + Amylose <=> ADP + Amylose (R02421, EC 2.4.1.21). Catalysed by starch synthase: PEIBARAKI_6727.
* Amylose <=> Starch (R02110, EC 2.4.1.18). Catalysed by 1,4-alpha-glucan branching enzyme: PEIBARAKI_6198.
* L-Arogenate <=> L-Phenylalanine. L-Arogenate <=> L-Phenylalanine + H2O + CO2 (R00691, EC 4.2.1.51). Catalysed by prephenate dehydratase: PEIBARAKI_4240.
* trans,trans-Farnesyl diphosphate <=> di-trans,poly-cis-Undecaprenyl diphosphate. trans,trans-Farnesyl diphosphate + 8 Isopentenyl diphosphate <=> di-trans,poly-cis-Undecaprenyl diphosphate + 8 Diphosphate (R06447, EC 2.5.1.31). Catalysed by undecaprenyl diphosphate synthase: PEIBARAKI_6848.
* trans,trans-Farnesyl diphosphate <=> all-trans-Octaprenyl diphosphate. trans,trans-Farnesyl diphosphate + 5 Isopentenyl diphosphate <=> all-trans-Octaprenyl diphosphate + 5 Diphosphate (R09248, EC 2.5.1.90). Catalysed by octaprenyl-diphosphate synthase: PEIBARAKI_4050.
* Acyl-carrier protein + Malonyl-CoA <=> Malonyl-[acyl-carrier protein]. Malonyl-CoA + Acyl-carrier protein <=> CoA + Malonyl-[acyl-carrier protein] (R01626, EC 2.3.1.39). Catalysed by [acyl-carrier-protein] S-malonyltransferase: PEIBARAKI_6190.
